# 2-Oxocarboxylic acid metabolism - Burkholderia thailandensis H0587
KEGG pathway btz01210
Organism: Burkholderia thailandensis H0587 (Prokaryotes > Bacteria > Betaproteobacteria > Burkholderia)
Genes are placed on KEGG's reference pathway by orthology. The organism may not use every step.
Class: Pathway map

Valine/isoleucine biosynthesis, pyruvate => valine / 2-oxobutanoate => isoleucine (module M00019, complete in this genome):
1) Pyruvate => (S)-2-Acetolactate. (S)-2-Acetolactate + CO2 <=> 2 Pyruvate (R00226, EC 2.2.1.6). Catalysed by acetolactate synthase I/II/III large subunit: ilvB (BTL_2593), BTL_4262, BTL_436, BTL_4757, BTL_5606; acetolactate synthase I/III small subunit: ilvN (BTL_2592).
2) (S)-2-Acetolactate <=> 3-Hydroxy-3-methyl-2-oxobutanoic acid (R05071, EC 1.1.1.86). Catalysed by ketol-acid reductoisomerase: ilvC (BTL_2591), BTL_4849.
3) 3-Hydroxy-3-methyl-2-oxobutanoic acid => (R)-2,3-Dihydroxy-3-methylbutanoate. (R)-2,3-Dihydroxy-3-methylbutanoate + NADP+ <=> 3-Hydroxy-3-methyl-2-oxobutanoic acid + NADPH + H+ (R04440, EC 1.1.1.86). Catalysed by ketol-acid reductoisomerase: ilvC, BTL_4849.
- Alternative to steps 2-3: (S)-2-Acetolactate => (R)-2,3-Dihydroxy-3-methylbutanoate. (R)-2,3-Dihydroxy-3-methylbutanoate + NADP+ <=> (S)-2-Acetolactate + NADPH + H+ (R04439, EC 1.1.1.86). Catalysed by ketol-acid reductoisomerase: ilvC, BTL_4849.
4) (R)-2,3-Dihydroxy-3-methylbutanoate => 3-Methyl-2-oxobutanoic acid. (R)-2,3-Dihydroxy-3-methylbutanoate <=> 3-Methyl-2-oxobutanoic acid + H2O (R04441, EC 4.2.1.9). Catalysed by dihydroxy-acid dehydratase: ilvD (BTL_2865).
5) 3-Methyl-2-oxobutanoic acid <=> L-Valine. L-Valine + 2-Oxoglutarate <=> 3-Methyl-2-oxobutanoic acid + L-Glutamate (R01214, EC 2.6.1.42). Catalysed by branched-chain amino acid aminotransferase: ilvE (BTL_3044), ilvE (BTL_5687).
6) New starting compound: 2-Oxobutanoate => (S)-2-Aceto-2-hydroxybutanoate. Pyruvate + 2-Oxobutanoate <=> (S)-2-Aceto-2-hydroxybutanoate + CO2 (R08648, EC 2.2.1.6). Catalysed by acetolactate synthase I/II/III large subunit: ilvB, BTL_4262, BTL_436, BTL_4757, BTL_5606; acetolactate synthase I/III small subunit: ilvN.
7) (S)-2-Aceto-2-hydroxybutanoate <=> (R)-3-Hydroxy-3-methyl-2-oxopentanoate (R05069, EC 1.1.1.86). Catalysed by ketol-acid reductoisomerase: ilvC, BTL_4849.
8) (R)-3-Hydroxy-3-methyl-2-oxopentanoate => (R)-2,3-Dihydroxy-3-methylpentanoate. (R)-2,3-Dihydroxy-3-methylpentanoate + NADP+ <=> (R)-3-Hydroxy-3-methyl-2-oxopentanoate + NADPH + H+ (R05068, EC 1.1.1.86). Catalysed by ketol-acid reductoisomerase: ilvC, BTL_4849.
9) (R)-2,3-Dihydroxy-3-methylpentanoate => (S)-3-Methyl-2-oxopentanoic acid. (R)-2,3-Dihydroxy-3-methylpentanoate <=> (S)-3-Methyl-2-oxopentanoic acid + H2O (R05070, EC 4.2.1.9). Catalysed by dihydroxy-acid dehydratase: ilvD.
10) (S)-3-Methyl-2-oxopentanoic acid <=> L-Isoleucine. L-Isoleucine + 2-Oxoglutarate <=> (S)-3-Methyl-2-oxopentanoic acid + L-Glutamate (R02199, EC 2.6.1.42). Catalysed by branched-chain amino acid aminotransferase: ilvE.

Citrate cycle, first carbon oxidation, oxaloacetate => 2-oxoglutarate (module M00010, complete in this genome):
1) Oxaloacetate + Acetyl-CoA => Citrate. Citrate + CoA <=> Acetyl-CoA + H2O + Oxaloacetate (R00351, EC 2.3.3.1, 2.3.3.5). Catalysed by citrate synthase: BTL_2948, gltA (BTL_3457), BTL_4145; 2-methylcitrate synthase: BTL_4941.
2) Citrate => Isocitrate. Citrate <=> cis-Aconitate + H2O (R01325, EC 4.2.1.3). Catalysed by aconitate hydratase A / 2-methylisocitrate dehydratase: acnA (BTL_3446). Then: Isocitrate <=> cis-Aconitate + H2O (R01900, EC 4.2.1.3). Catalysed by aconitate hydratase A / 2-methylisocitrate dehydratase: acnA. Alternatively: Citrate <=> Isocitrate (R01324, EC 4.2.1.3). Catalysed by aconitate hydratase A / 2-methylisocitrate dehydratase: acnA.
3) Isocitrate => 2-Oxoglutarate. Isocitrate + NADP+ <=> Oxalosuccinate + NADPH + H+ (R01899, EC 1.1.1.42). Catalysed by isocitrate dehydrogenase: icd (BTL_2942). Then: Oxalosuccinate <=> 2-Oxoglutarate + CO2 (R00268, EC 1.1.1.42). Catalysed by isocitrate dehydrogenase: icd. Alternatively: Isocitrate + NADP+ <=> 2-Oxoglutarate + CO2 + NADPH + H+ (R00267, EC 1.1.1.42). Catalysed by isocitrate dehydrogenase: icd.

Ornithine biosynthesis, glutamate => ornithine (module M00028, complete in this genome):
1) L-Glutamate => N-Acetyl-L-glutamate. Acetyl-CoA + L-Glutamate <=> CoA + N-Acetyl-L-glutamate (R00259, EC 2.3.1.1). Catalysed by glutamate N-acetyltransferase / amino-acid N-acetyltransferase: argJ (BTL_800); amino-acid N-acetyltransferase: argA (BTL_1541).
2) N-Acetyl-L-glutamate => N-Acetyl-L-glutamate 5-phosphate. ATP + N-Acetyl-L-glutamate <=> ADP + N-Acetyl-L-glutamate 5-phosphate (R02649, EC 2.7.2.8). Catalysed by acetylglutamate kinase: argB (BTL_214).
3) N-Acetyl-L-glutamate 5-phosphate => N-Acetyl-L-glutamate 5-semialdehyde. N-Acetyl-L-glutamate 5-semialdehyde + Orthophosphate + NADP+ <=> N-Acetyl-L-glutamate 5-phosphate + NADPH + H+ (R03443, EC 1.2.1.38). Catalysed by N-acetyl-gamma-glutamyl-phosphate reductase: argC (BTL_535).
4) N-Acetyl-L-glutamate 5-semialdehyde => N-Acetylornithine. N-Acetylornithine + 2-Oxoglutarate <=> N-Acetyl-L-glutamate 5-semialdehyde + L-Glutamate (R02283, EC 2.6.1.11). Catalysed by acetylornithine/N-succinyldiaminopimelate aminotransferase: argD (BTL_2910).
5) N-Acetylornithine => L-Ornithine. N-Acetylornithine + H2O <=> Acetate + L-Ornithine (R00669, EC 3.5.1.16). Catalysed by acetylornithine deacetylase: argE (BTL_1769). Alternatively: N-Acetylornithine + L-Glutamate <=> L-Ornithine + N-Acetyl-L-glutamate (R02282, EC 2.3.1.35). Catalysed by glutamate N-acetyltransferase / amino-acid N-acetyltransferase: argJ.

Leucine biosynthesis, 2-oxoisovalerate => 2-oxoisocaproate (module M00432, complete in this genome):
1) 3-Methyl-2-oxobutanoic acid + Acetyl-CoA => alpha-Isopropylmalate. alpha-Isopropylmalate + CoA <=> Acetyl-CoA + 3-Methyl-2-oxobutanoic acid + H2O (R01213, EC 2.3.3.13). Catalysed by 2-isopropylmalate synthase: leuA (BTL_2588), leuA (BTL_3265).
2) alpha-Isopropylmalate => (2R,3S)-3-Isopropylmalate. alpha-Isopropylmalate <=> 2-Isopropylmaleate + H2O (R03968, EC 4.2.1.33). Catalysed by 3-isopropylmalate/(R)-2-methylmalate dehydratase large subunit: leuC (BTL_3463); 3-isopropylmalate/(R)-2-methylmalate dehydratase small subunit: leuD (BTL_3465). Then: (2R,3S)-3-Isopropylmalate <=> 2-Isopropylmaleate + H2O (R04001, EC 4.2.1.33). Catalysed by 3-isopropylmalate/(R)-2-methylmalate dehydratase large subunit: leuC; 3-isopropylmalate/(R)-2-methylmalate dehydratase small subunit: leuD.
3) (2R,3S)-3-Isopropylmalate => 4-Methyl-2-oxopentanoate. (2R,3S)-3-Isopropylmalate + NAD+ <=> (2S)-2-Isopropyl-3-oxosuccinate + NADH + H+ (R04426, EC 1.1.1.85). Catalysed by 3-isopropylmalate dehydrogenase: leuB (BTL_3466). Then: 4-Methyl-2-oxopentanoate + CO2 <=> (2S)-2-Isopropyl-3-oxosuccinate (R01652). Non-enzymatic.

Isoleucine biosynthesis, pyruvate => 2-oxobutanoate (module M00535, partly present):
1) Pyruvate => (R)-2-Methylmalate. Reaction R07399. No gene is listed for this step.
2) (R)-2-Methylmalate => 2-Methylmaleate. (R)-2-Methylmalate <=> 2-Methylmaleate + H2O (R03896, EC 4.2.1.35). Catalysed by 3-isopropylmalate/(R)-2-methylmalate dehydratase large subunit: leuC; 3-isopropylmalate/(R)-2-methylmalate dehydratase small subunit: leuD.
3) 2-Methylmaleate => D-erythro-3-Methylmalate. 2-Methylmaleate + H2O <=> D-erythro-3-Methylmalate (R03898, EC 4.2.1.35). Catalysed by 3-isopropylmalate/(R)-2-methylmalate dehydratase large subunit: leuC; 3-isopropylmalate/(R)-2-methylmalate dehydratase small subunit: leuD.
4) D-erythro-3-Methylmalate => 2-Oxobutanoate. 2-Oxobutanoate + CO2 + NADH + H+ <=> D-erythro-3-Methylmalate + NAD+ (R00994, EC 1.1.1.85). Catalysed by 3-isopropylmalate dehydrogenase: leuB.

Further reactions:
- L-Aspartate => 4-Phospho-L-aspartate. ATP + L-Aspartate <=> ADP + 4-Phospho-L-aspartate (R00480, EC 2.7.2.4). Catalysed by aspartate kinase: BTL_1630.
- 4-Phospho-L-aspartate => L-Aspartate 4-semialdehyde. L-Aspartate 4-semialdehyde + Orthophosphate + NADP+ <=> 4-Phospho-L-aspartate + NADPH + H+ (R02291, EC 1.2.1.11). Catalysed by aspartate-semialdehyde dehydrogenase: asd (BTL_3467).
- 2-Oxoglutarate <=> L-Glutamate. L-Alanine + 2-Oxoglutarate <=> Pyruvate + L-Glutamate (R00258, EC 2.6.1.2). Catalysed by alanine-synthesizing transaminase: BTL_1872.
- 2-Oxoglutarate => Succinyl-CoA. 2-Oxoglutarate + CoA + NAD+ <=> Succinyl-CoA + CO2 + NADH + H+ (R08549, EC 1.2.1.105). Catalysed by 2-oxoglutarate dehydrogenase E1 component: sucA (BTL_2231); dihydrolipoyl dehydrogenase: lpdA (BTL_1571), lpdA (BTL_2229), lpdA (BTL_5053); 2-oxoglutarate dehydrogenase E2 component (dihydrolipoamide succinyltransferase): sucB (BTL_2230).
- 2-Oxoadipate => Glutaryl-CoA. 2-Oxoadipate + CoA + NAD+ <=> Glutaryl-CoA + CO2 + NADH + H+ (R01933, EC 1.2.1.-). Catalysed by dihydrolipoyl dehydrogenase: lpdA; 2-oxoglutarate dehydrogenase E2 component (dihydrolipoamide succinyltransferase): sucB.
- 2-Oxoadipate <=> L-2-Aminoadipate. L-2-Aminoadipate + 2-Oxoglutarate <=> 2-Oxoadipate + L-Glutamate (R01939, EC 2.6.1.39). Catalysed by 2-aminoadipate transaminase: BTL_2689, BTL_3686.
- Pyruvate => Acetyl-CoA. Pyruvate + CoA + NAD+ <=> Acetyl-CoA + CO2 + NADH + H+ (R00209, EC 1.2.1.104). Catalysed by pyruvate dehydrogenase E1 component subunit alpha: pdhA (BTL_3715); pyruvate dehydrogenase E1 component: aceE (BTL_1569), aceE (BTL_3461); dihydrolipoyl dehydrogenase: lpdA; pyruvate dehydrogenase E2 component (dihydrolipoyllysine-residue acetyltransferase): aceF (BTL_1570), BTL_3717.
- 3-Methyl-2-oxobutanoic acid => 2-Methylpropanoyl-CoA. 3-Methyl-2-oxobutanoic acid + CoA + NAD+ <=> 2-Methylpropanoyl-CoA + CO2 + NADH + H+ (R01210, EC 1.2.1.25). Catalysed by 2-oxoisovalerate dehydrogenase E1 component subunit alpha: bkdA1 (BTL_5056), pdhA (BTL_5356); 2-oxoisovalerate dehydrogenase E1 component subunit beta: bkdA2 (BTL_5055), BTL_5357; dihydrolipoyl dehydrogenase: lpdA; 2-oxoisovalerate dehydrogenase E2 component (dihydrolipoyl transacylase): bkdB (BTL_5054), BTL_5359.
- 2-Oxobutanoate <=> (S)-2-Aminobutanoate. (S)-2-Aminobutanoate + 2-Oxoglutarate <=> 2-Oxobutanoate + L-Glutamate (R10991, EC 2.6.1.42). Catalysed by branched-chain amino acid aminotransferase: ilvE.
- (S)-3-Methyl-2-oxopentanoic acid => (S)-2-Methylbutanoyl-CoA. (S)-3-Methyl-2-oxopentanoic acid + CoA + NAD+ <=> (S)-2-Methylbutanoyl-CoA + CO2 + NADH + H+ (R03171, EC 1.2.1.25). Catalysed by 2-oxoisovalerate dehydrogenase E1 component subunit alpha: bkdA1, pdhA; 2-oxoisovalerate dehydrogenase E1 component subunit beta: bkdA2, BTL_5357; dihydrolipoyl dehydrogenase: lpdA; 2-oxoisovalerate dehydrogenase E2 component (dihydrolipoyl transacylase): bkdB, BTL_5359.
- alpha-Isopropylmalate => (2R,3S)-3-Isopropylmalate. (2R,3S)-3-Isopropylmalate <=> alpha-Isopropylmalate (R10170, EC 4.2.1.33). Catalysed by 3-isopropylmalate/(R)-2-methylmalate dehydratase large subunit: leuC; 3-isopropylmalate/(R)-2-methylmalate dehydratase small subunit: leuD.
- (2R,3S)-3-Isopropylmalate => 4-Methyl-2-oxopentanoate. (2R,3S)-3-Isopropylmalate + NAD+ <=> 4-Methyl-2-oxopentanoate + CO2 + NADH + H+ (R10052, EC 1.1.1.85). Catalysed by 3-isopropylmalate dehydrogenase: leuB.
- 4-Methyl-2-oxopentanoate <=> L-Leucine. L-Leucine + 2-Oxoglutarate <=> 4-Methyl-2-oxopentanoate + L-Glutamate (R01090, EC 2.6.1.42). Catalysed by branched-chain amino acid aminotransferase: ilvE.
- 4-Methyl-2-oxopentanoate => 3-Methylbutanoyl-CoA. 4-Methyl-2-oxopentanoate + CoA + NAD+ <=> 3-Methylbutanoyl-CoA + CO2 + NADH + H+ (R01651, EC 1.2.1.25). Catalysed by 2-oxoisovalerate dehydrogenase E1 component subunit alpha: bkdA1, pdhA; 2-oxoisovalerate dehydrogenase E1 component subunit beta: bkdA2, BTL_5357; dihydrolipoyl dehydrogenase: lpdA; 2-oxoisovalerate dehydrogenase E2 component (dihydrolipoyl transacylase): bkdB, BTL_5359.
- L-Alanine <=> Pyruvate. L-Alanine + Glyoxylate <=> Pyruvate + Glycine (R00369, EC 2.6.1.-). Catalysed by 2-aminoadipate transaminase: BTL_2689, BTL_3686.
- 2-(2'-Methylthio)ethylmalic acid <=> 3-(2'-Methylthio)ethylmalic acid (R08620, EC 4.2.1.170). Catalysed by 3-isopropylmalate/(R)-2-methylmalate dehydratase large subunit: leuC.
- Links 2-Oxo-5-methylthiopentanoic acid and Homomethionine. 2-Oxo-5-methylthiopentanoic acid + L-Amino acid <=> Homomethionine + 2-Oxo acid (R08622, EC 2.6.1.-). Catalysed by branched-chain amino acid aminotransferase: ilvE.
- 2-(3'-Methylthio)propylmalic acid <=> 3-(3'-Methylthio)propylmalic acid (R08624, EC 4.2.1.170). Catalysed by 3-isopropylmalate/(R)-2-methylmalate dehydratase large subunit: leuC.
- Links 2-Oxo-6-methylthiohexanoic acid and Dihomomethionine. 2-Oxo-6-methylthiohexanoic acid + L-Amino acid <=> Dihomomethionine + 2-Oxo acid (R08626, EC 2.6.1.-). Catalysed by branched-chain amino acid aminotransferase: ilvE.
- 2-(4'-Methylthio)butylmalic acid <=> 3-(4'-Methylthio)butylmalic acid (R08628, EC 4.2.1.170). Catalysed by 3-isopropylmalate/(R)-2-methylmalate dehydratase large subunit: leuC.
- 2-(5'-Methylthio)pentylmalic acid <=> 3-(5'-Methylthio)pentylmalic acid (R08634, EC 4.2.1.170). Catalysed by 3-isopropylmalate/(R)-2-methylmalate dehydratase large subunit: leuC.
- 2-(6'-Methylthio)hexylmalic acid <=> 3-(6'-Methylthio)hexylmalic acid (R08641, EC 4.2.1.170). Catalysed by 3-isopropylmalate/(R)-2-methylmalate dehydratase large subunit: leuC.
- 2-(7'-Methylthio)heptylmalic acid <=> 3-(7'-Methylthio)heptylmalic acid (R08645, EC 4.2.1.170). Catalysed by 3-isopropylmalate/(R)-2-methylmalate dehydratase large subunit: leuC.

Modules complete in this genome:
- Valine/isoleucine biosynthesis, pyruvate => valine / 2-oxobutanoate => isoleucine (M00019)
- Ornithine biosynthesis, glutamate => ornithine (M00028)
- Citrate cycle, first carbon oxidation, oxaloacetate => 2-oxoglutarate (M00010)
- Citrate cycle, second carbon oxidation, 2-oxoglutarate => oxaloacetate (M00011)
- Leucine biosynthesis, 2-oxoisovalerate => 2-oxoisocaproate (M00432)
- Pyruvate oxidation, pyruvate => acetyl-CoA (M00307)
